A KEGG organism pathway
Organism: Streptococcus agalactiae 2603 (serotype V) (Prokaryotes > Bacteria > Bacilli > Streptococcus) (part 3 of 4)
Projected from a reference pathway through KEGG orthologs, so not all of it need apply to this organism.

Further reactions:
* Enzyme N6-(dihydrolipoyl)lysine <=> Enzyme N6-(lipoyl)lysine. Enzyme N6-(dihydrolipoyl)lysine + NAD+ <=> Enzyme N6-(lipoyl)lysine + NADH + H+ (R07618, EC 1.8.1.4). Catalysed by dihydrolipoyl dehydrogenase: SAG0881.
* 2-C-Methyl-D-erythritol 4-phosphate <=> 4-(Cytidine 5'-diphospho)-2-C-methyl-D-erythritol. 2-C-Methyl-D-erythritol 4-phosphate + CTP <=> 4-(Cytidine 5'-diphospho)-2-C-methyl-D-erythritol + Diphosphate (R05633, EC 2.7.7.60). Catalysed by 2-C-methyl-D-erythritol 4-phosphate cytidylyltransferase: SAG1417.
* 4-(Cytidine 5'-diphospho)-2-C-methyl-D-erythritol <=> 2-Phospho-4-(cytidine 5'-diphospho)-2-C-methyl-D-erythritol. 4-(Cytidine 5'-diphospho)-2-C-methyl-D-erythritol + ATP <=> 2-Phospho-4-(cytidine 5'-diphospho)-2-C-methyl-D-erythritol + ADP (R05634, EC 2.7.1.148). Catalysed by 4-diphosphocytidyl-2-C-methyl-D-erythritol kinase: ispE (SAG0153).
* Pyruvate <=> L-Alanine. L-Alanine + 2-Oxoglutarate <=> Pyruvate + L-Glutamate (R00258, EC 2.6.1.2). Catalysed by alanine-synthesizing transaminase: SAG1676.
* Anthraniloyl-CoA <=> 2-Methylquinolin-4-ol. Anthraniloyl-CoA + 2 Malonyl-CoA <=> 2-Methylquinolin-4-ol + 3 CO2 + 3 CoA (R12049, EC 2.3.1.-). Catalysed by acyl carrier protein: acpP-1 (SAG0023), acpP (SAG0345), SAG0665.
* 2-Dehydropantoate <=> (R)-Pantoate. (R)-Pantoate + NADP+ <=> 2-Dehydropantoate + NADPH + H+ (R02472, EC 1.1.1.169). Catalysed by 2-dehydropantoate 2-reductase: SAG1351.
* 5,10-Methylenetetrahydrofolate <=> 5-Methyltetrahydrofolate. 5-Methyltetrahydrofolate + NAD+ <=> 5,10-Methylenetetrahydrofolate + NADH + H+ (R07168, EC 1.5.1.54). Catalysed by methionine synthase / methylenetetrahydrofolate reductase (NADH): SAG2048.
* D-Glyceraldehyde 3-phosphate <=> 3-Phospho-D-glycerate. D-Glyceraldehyde 3-phosphate + NADP+ + H2O <=> 3-Phospho-D-glycerate + NADPH + H+ (R01058, EC 1.2.1.9). Catalysed by glyceraldehyde-3-phosphate dehydrogenase (NADP+): gapN (SAG0823).
* Thiamin monophosphate <=> Thiamine. Thiamin monophosphate + H2O <=> Thiamine + Orthophosphate (R02135, EC 3.1.3.100). Catalysed by ribosome biogenesis GTPase / thiamine phosphate phosphatase: SAG1777.
* Thiamine <=> Thiamin diphosphate. ATP + Thiamine <=> AMP + Thiamin diphosphate (R00619, EC 2.7.6.2). Catalysed by thiamine pyrophosphokinase: SAG1775.
* Dethiobiotin <=> Biotin. Dethiobiotin + Sulfur donor + 2 S-Adenosyl-L-methionine + 2 e- + 2 H+ <=> Biotin + 2 L-Methionine + 2 5'-Deoxyadenosine (R01078, EC 2.8.1.6). Catalysed by biotin synthase: bioB (SAG0464).
* N-Acetyl-D-mannosamine 6-phosphate <=> N-Acetylneuraminate 9-phosphate. N-Acetylneuraminate 9-phosphate + Orthophosphate <=> N-Acetyl-D-mannosamine 6-phosphate + Phosphoenolpyruvate + H2O (R04435, EC 2.5.1.56). Catalysed by N-acetylneuraminate synthase: neuB.
* Ammonia <=> L-Glutamine. ATP + L-Glutamate + Ammonia <=> ADP + Orthophosphate + L-Glutamine (R00253, EC 6.3.1.2). Catalysed by glutamine synthetase: glnA (SAG1763).
* Chorismate <=> Anthranilate. Chorismate + Ammonia <=> Anthranilate + Pyruvate + H2O (R00985, EC 4.1.3.27). Catalysed by anthranilate synthase component II: trpG (SAG0462).
* Chorismate <=> Anthranilate. Chorismate + L-Glutamine <=> Anthranilate + Pyruvate + L-Glutamate (R00986, EC 4.1.3.27). Catalysed by anthranilate synthase component II: trpG.
* D-Galacturonate <=> D-Tagaturonate (R01983, EC 5.3.1.12). Catalysed by glucuronate isomerase: uxaC.
* L-Serine <=> Pyruvate. L-Serine <=> Pyruvate + Ammonia (R00220, EC 4.3.1.17). Catalysed by L-serine dehydratase: sdhB (SAG2145), sdhA (SAG2146).
* Decaprenol phosphate + UDP-N-acetyl-D-glucosamine <=> GlcNAc-pyrophosphoryldecaprenol. UDP-N-acetyl-D-glucosamine + Decaprenol phosphate <=> UMP + GlcNAc-pyrophosphoryldecaprenol (R12075, EC 2.7.8.35). Catalysed by UDP-GlcNAc:undecaprenyl-phosphate/decaprenyl-phosphate GlcNAc-1-phosphate transferase: SAG0140.
* S-Adenosyl-L-methionine <=> S-Adenosyl-L-homocysteine. S-Adenosyl-L-methionine + DNA cytosine <=> S-Adenosyl-L-homocysteine + 5-Methylcytosine in DNA (R04858, EC 2.1.1.37). Catalysed by DNA (cytosine-5)-methyltransferase 1: SAG1297, SAG1869.
* 1D-myo-Inositol 3-phosphate <=> myo-Inositol. 1D-myo-Inositol 3-phosphate + H2O <=> myo-Inositol + Orthophosphate (R01187, EC 3.1.3.25). Catalysed by myo-inositol-1(or 4)-monophosphatase: SAG0994.
* Dihydrolipoylprotein <=> Lipoylprotein. Dihydrolipoylprotein + NAD+ <=> Lipoylprotein + NADH + H+ (R03815, EC 1.8.1.4). Catalysed by dihydrolipoyl dehydrogenase: SAG0881.
* UDP-alpha-D-galactose <=> UDP-glucose. UDP-glucose <=> UDP-alpha-D-galactose (R00291, EC 5.1.3.2). Catalysed by UDP-glucose 4-epimerase: galE (SAG1923).
* 1-Acyl-sn-glycerol 3-phosphate <=> Phosphatidate. Phosphatidate + CoA <=> 1-Acyl-sn-glycerol 3-phosphate + Acyl-CoA (R02241, EC 2.3.1.51). Catalysed by 1-acyl-sn-glycerol-3-phosphate acyltransferase: SAG0780.
* (S)-1-Pyrroline-5-carboxylate <=> L-Proline. L-Proline + NAD+ <=> (S)-1-Pyrroline-5-carboxylate + NADH + H+ (R01248, EC 1.5.1.2). Catalysed by pyrroline-5-carboxylate reductase: proC.
* Chorismate <=> Prephenate (R01715, EC 5.4.99.5). Catalysed by chorismate mutase: SAG0540.
* Succinate semialdehyde <=> Succinate. Succinate semialdehyde + NAD+ + H2O <=> Succinate + NADH + H+ (R00713, EC 1.2.1.16). Catalysed by succinate-semialdehyde dehydrogenase / glutarate-semialdehyde dehydrogenase: SAG1124.
* Succinate semialdehyde <=> Succinate. Succinate semialdehyde + NADP+ + H2O <=> Succinate + NADPH + H+ (R00714, EC 1.2.1.16, 1.2.1.79). Catalysed by succinate-semialdehyde dehydrogenase / glutarate-semialdehyde dehydrogenase: SAG1124.
* alpha-D-Glucose 6-phosphate <=> D-Glucose 1-phosphate. D-Glucose 1-phosphate <=> alpha-D-Glucose 6-phosphate (R00959, EC 5.4.2.2). Catalysed by phosphoglucomutase: SAG0493, pgm.
* Phosphatidate <=> CDP-diacylglycerol. CTP + Phosphatidate <=> Diphosphate + CDP-diacylglycerol (R01799, EC 2.7.7.41). Catalysed by phosphatidate cytidylyltransferase: cdsA (SAG1915).
* Dihydrolipoylprotein <=> Enzyme N6-(dihydrolipoyl)lysine. Dihydrolipoylprotein + Lipoyl-carrier protein E2 <=> Glycine cleavage system H + Enzyme N6-(dihydrolipoyl)lysine (R12432, EC 2.3.1.204). Catalysed by lipoyl-[GcvH]:protein N-lipoyltransferase: SAG1062.
* UDP-glucuronate <=> UDP-D-xylose. UDP-glucuronate <=> UDP-D-xylose + CO2 (R01384, EC 4.1.1.35). Catalysed by UDP-glucuronate decarboxylase: SAG1416.
* Hexadecanoic acid <=> Palmitoyl-CoA. ATP + Hexadecanoic acid + CoA <=> AMP + Palmitoyl-CoA + Diphosphate (R01280, EC 6.2.1.3). Catalysed by long-chain-fatty-acid---CoA ligase: SAG0467.
* D-Ribose 5-phosphate <=> 5-Phospho-alpha-D-ribose 1-diphosphate. ATP + D-Ribose 5-phosphate <=> AMP + 5-Phospho-alpha-D-ribose 1-diphosphate (R01049, EC 2.7.6.1). Catalysed by ribose-phosphate pyrophosphokinase: prsA-1 (SAG0018), prsA-2 (SAG1097).
* 2-Oxoadipate <=> Glutaryl-CoA. 2-Oxoadipate + CoA + NAD+ <=> Glutaryl-CoA + CO2 + NADH + H+ (R01933, EC 1.2.1.-). Catalysed by dihydrolipoyl dehydrogenase: SAG0881.
* Malonyl-[acyl-carrier protein] + Hexadecanoyl-[acp] <=> 3-Oxostearoyl-[acp]. Hexadecanoyl-[acp] + Malonyl-[acyl-carrier protein] <=> 3-Oxostearoyl-[acp] + Acyl-carrier protein + CO2 (R07762, EC 2.3.1.179). Catalysed by 3-oxoacyl-[acyl-carrier-protein] synthase II: fabF.
* 3-Oxostearoyl-[acp] <=> (3R)-3-Hydroxyoctadecanoyl-[acyl-carrier protein]. 3-Oxostearoyl-[acp] + NADPH + H+ <=> (3R)-3-Hydroxyoctadecanoyl-[acyl-carrier protein] + NADP+ (R07763, EC 1.1.1.100). Catalysed by 3-oxoacyl-[acyl-carrier protein] reductase: fabG, SAG1544.
* (3R)-3-Hydroxyoctadecanoyl-[acyl-carrier protein] <=> (2E)-Octadecenoyl-[acp]. (3R)-3-Hydroxyoctadecanoyl-[acyl-carrier protein] <=> (2E)-Octadecenoyl-[acp] + H2O (R07764, EC 2.3.1.-, 4.2.1.-). Catalysed by 3-hydroxyacyl-[acyl-carrier-protein] dehydratase: fabZ, SAG0666.
* (2E)-Octadecenoyl-[acp] <=> Octadecanoyl-[acyl-carrier protein]. (2E)-Octadecenoyl-[acp] + NADH + H+ <=> Octadecanoyl-[acyl-carrier protein] + NAD+ (R07765, EC 1.3.1.9). Catalysed by enoyl-[acyl-carrier protein] reductase II: fabK.
* Octanoic acid <=> [Lipoyl-carrier protein E2]-N6-octanoyl-L-lysine. ATP + Octanoic acid + Lipoyl-carrier protein E2 <=> [Lipoyl-carrier protein E2]-N6-octanoyl-L-lysine + AMP + Diphosphate (R12429, EC 6.3.1.20). Catalysed by lipoate---protein ligase: lplA-1 (SAG0882), lplA-2 (SAG1056).
* Retinol <=> Retinal. Retinol + NAD+ <=> Retinal + NADH + H+ (R02124, EC 1.1.1.1). Catalysed by alcohol dehydrogenase, propanol-preferring: adhP (SAG0054).
* CoA <=> Acyl-carrier protein. CoA + Apo-[acyl-carrier protein] <=> Adenosine 3',5'-bisphosphate + Acyl-carrier protein (R01625, EC 2.7.8.7). Catalysed by holo-[acyl-carrier protein] synthase: acpS (SAG1685).
* Acetoacetyl-CoA <=> (S)-3-Hydroxybutanoyl-CoA. (S)-3-Hydroxybutanoyl-CoA + NADP+ <=> Acetoacetyl-CoA + NADPH + H+ (R01976, EC 1.1.1.157). Catalysed by 3-hydroxybutyryl-CoA dehydrogenase: SAG1673.
* Propanoyl-CoA <=> Propanoyl phosphate. Propanoyl-CoA + Orthophosphate <=> Propanoyl phosphate + CoA (R00921, EC 2.3.1.8). Catalysed by phosphate acetyltransferase: SAG1092.
* L-Glutamate <=> L-Glutamine. L-Glutamine + H2O <=> L-Glutamate + Ammonia (R00256, EC 6.3.5.5). Catalysed by carbamoyl-phosphate synthase large subunit: carB, SAG1362; carbamoyl-phosphate synthase small subunit: carA-1, carA-2.
* L-Glutamate <=> D-Glutamate (R00260, EC 5.1.1.3). Catalysed by glutamate racemase: murI (SAG1600).
* Pyridoxine <=> Pyridoxine phosphate. ATP + Pyridoxine <=> ADP + Pyridoxine phosphate (R01909, EC 2.7.1.35). Catalysed by pyridoxine kinase: SAG0101.
* Glycine <=> L-Threonine. L-Threonine <=> Glycine + Acetaldehyde (R00751, EC 4.1.2.48). Catalysed by threonine aldolase: SAG1756.
* Ammonia <=> Carbamoyl phosphate. ATP + Ammonia + HCO3- <=> ADP + Carbamoyl phosphate + H2O (R00150, EC 2.7.2.2). Catalysed by carbamate kinase: arcC-1 (SAG2125), arcC-2 (SAG2167).
* Acetyl phosphate <=> Acetate. Acetyl phosphate + H2O <=> Acetate + Orthophosphate (R00317, EC 3.6.1.7). Catalysed by acylphosphatase: SAG1607.
* Pyruvate <=> Acetyl-CoA. Pyruvate + CoA + NAD+ <=> Acetyl-CoA + CO2 + NADH + H+ (R00209, EC 1.2.1.104). Catalysed by pyruvate dehydrogenase E1 component subunit alpha: SAG0878; pyruvate dehydrogenase E1 component subunit beta: SAG0879; dihydrolipoyl dehydrogenase: SAG0881; pyruvate dehydrogenase E2 component (dihydrolipoyllysine-residue acetyltransferase): SAG0880.
* Pyruvate <=> Acetyl-CoA. Acetyl-CoA + Formate <=> CoA + Pyruvate (R00212, EC 2.3.1.54). Catalysed by formate C-acetyltransferase: pflD-2 (SAG1727).
* Pyruvate <=> (S)-Lactate. (S)-Lactate + NAD+ <=> Pyruvate + NADH + H+ (R00703, EC 1.1.1.27). Catalysed by L-lactate dehydrogenase: SAG0128, ldh (SAG0959).
* Pyruvate <=> (R)-Lactate. (R)-Lactate + NAD+ <=> Pyruvate + NADH + H+ (R00704, EC 1.1.1.28). Catalysed by D-lactate dehydrogenase: ldhA (SAG0695).
* Pyruvate <=> L-Cysteine. L-Cysteine + H2O <=> Hydrogen sulfide + Pyruvate + Ammonia (R00782, EC 4.4.1.13). Catalysed by cysteine-S-conjugate beta-lyase: SAG1587.
* L-Cystine <=> Thiocysteine. L-Cystine + H2O <=> Pyruvate + Ammonia + Thiocysteine (R02408, EC 4.4.1.13). Catalysed by cysteine-S-conjugate beta-lyase: SAG1587.
* D-Alanine <=> D-Alanyl-D-alanine. ATP + 2 D-Alanine <=> ADP + Orthophosphate + D-Alanyl-D-alanine (R01150, EC 6.3.2.4). Catalysed by D-alanine-D-alanine ligase: SAG0767.
* D-Alanine <=> O-D-Alanyl-poly(ribitol phosphate). ATP + D-Alanine + Poly(ribitol phosphate) <=> AMP + Diphosphate + O-D-Alanyl-poly(ribitol phosphate) (R02718, EC 6.1.1.13). Catalysed by D-alanine--poly(phosphoribitol) ligase subunit 1: dltA (SAG1790); D-alanine--poly(phosphoribitol) ligase subunit 2: dltC (SAG1788).
* L-Cysteine + [Enzyme]-cysteine <=> [Enzyme]-S-sulfanylcysteine. [Enzyme]-cysteine + L-Cysteine <=> [Enzyme]-S-sulfanylcysteine + L-Alanine (R07460, EC 2.8.1.7). Catalysed by cysteine desulfurase: iscS-1 (SAG1098), iscS-2 (SAG1373).
* Phosphoenolpyruvate <=> Pyruvate. Nucleoside triphosphate + Pyruvate <=> NDP + Phosphoenolpyruvate (R02320, EC 2.7.1.40). Catalysed by pyruvate kinase: pyk.
* 2-Oxoglutarate <=> Succinyl-CoA. 2-Oxoglutarate + CoA + NAD+ <=> Succinyl-CoA + CO2 + NADH + H+ (R08549, EC 1.2.1.105). Catalysed by dihydrolipoyl dehydrogenase: SAG0881.
* 2-Hydroxy-6-oxoocta-2,4,7-trienoate <=> 3-Vinylcatechol. 3-Vinylcatechol + Oxygen <=> 2-Hydroxy-6-oxoocta-2,4,7-trienoate (R05404, EC 1.13.11.2). Catalysed by catechol 2,3-dioxygenase: SAG2080.
* 2-Phenylacetamide <=> Phenylacetic acid. 2-Phenylacetamide + H2O <=> Phenylacetic acid + Ammonia (R02540, EC 3.5.1.4). Catalysed by amidase: SAG1474, SAG1611.
* GTP <=> Guanosine 3'-diphosphate 5'-triphosphate. ATP + GTP <=> AMP + Guanosine 3'-diphosphate 5'-triphosphate (R00429, EC 2.7.6.5). Catalysed by GTP diphosphokinase / guanosine-3',5'-bis(diphosphate) 3'-diphosphatase: SAG1940; GTP pyrophosphokinase: SAG1095, SAG1329.
* Guanosine 3',5'-bis(diphosphate) <=> GDP. Guanosine 3',5'-bis(diphosphate) + H2O <=> GDP + Diphosphate (R00336, EC 3.1.7.2). Catalysed by GTP diphosphokinase / guanosine-3',5'-bis(diphosphate) 3'-diphosphatase: SAG1940.
* GDP <=> GTP. GTP + Pyruvate <=> GDP + Phosphoenolpyruvate (R00430, EC 2.7.1.40). Catalysed by pyruvate kinase: pyk.
* Guanine <=> GMP. GMP + Diphosphate <=> Guanine + 5-Phospho-alpha-D-ribose 1-diphosphate (R01229, EC 2.4.2.22, 2.4.2.8). Catalysed by hypoxanthine phosphoribosyltransferase: hpt (SAG0015); xanthine phosphoribosyltransferase: xpt (SAG1086).
* Xanthine <=> Xanthosine 5'-phosphate. Xanthosine 5'-phosphate + Diphosphate <=> Xanthine + 5-Phospho-alpha-D-ribose 1-diphosphate (R02142, EC 2.4.2.22, 2.4.2.8). Catalysed by hypoxanthine phosphoribosyltransferase: hpt; xanthine phosphoribosyltransferase: xpt.
* Xanthosine 5'-phosphate <=> Xanthosine. Xanthosine 5'-phosphate + H2O <=> Xanthosine + Orthophosphate (R02719, EC 3.1.3.5). Catalysed by 5'-nucleotidase: SAG1333.
* Xanthosine <=> Xanthine. Xanthosine + Orthophosphate <=> Xanthine + alpha-D-Ribose 1-phosphate (R02297, EC 2.4.2.1). Catalysed by purine-nucleoside phosphorylase: deoD-2; purine-nucleoside phosphorylase: deoD-1.
* dGTP <=> dGMP. dGTP + H2O <=> dGMP + Diphosphate (R01855, EC 3.6.1.-). Catalysed by XTP/dITP diphosphohydrolase: SAG1599.
* Deoxyguanosine <=> dGMP. dGMP + H2O <=> Deoxyguanosine + Orthophosphate (R01968, EC 3.1.3.5). Catalysed by 5'-nucleotidase: SAG1333.
* Deoxyguanosine <=> Guanine. Deoxyguanosine + Orthophosphate <=> Guanine + 2-Deoxy-D-ribose 1-phosphate (R01969, EC 2.4.2.1). Catalysed by purine-nucleoside phosphorylase: deoD-2; purine-nucleoside phosphorylase: deoD-1.
* GTP <=> dGTP. GTP + Formate <=> dGTP + CO2 + H2O (R11633, EC 1.1.98.6). Catalysed by ribonucleoside-triphosphate reductase (formate): nrdD (SAG2086).
* Dihydrofolate <=> Folate. Dihydrofolate + NAD+ <=> Folate + NADH + H+ (R02235, EC 1.5.1.3). Catalysed by dihydrofolate reductase: folA.
* Folate <=> Tetrahydrofolate. Tetrahydrofolate + 2 NAD+ <=> Folate + 2 NADH + 2 H+ (R00937, EC 1.5.1.3). Catalysed by dihydrofolate reductase: folA.
* Folinic acid <=> 5,10-Methenyltetrahydrofolate. ATP + Folinic acid + H+ <=> ADP + Orthophosphate + 5,10-Methenyltetrahydrofolate (R02301, EC 6.3.3.2). Catalysed by 5-formyltetrahydrofolate cyclo-ligase: SAG0403.
* Tetrahydrofolate <=> 10-Formyltetrahydrofolate. L-Methionyl-tRNA + 10-Formyltetrahydrofolate <=> Tetrahydrofolate + N-Formylmethionyl-tRNA (R03940, EC 2.1.2.9). Catalysed by methionyl-tRNA formyltransferase: fmt (SAG0316).
* Tetrahydrofolate <=> 5,10-Methenyltetrahydrofolate. 5'-Phosphoribosylglycinamide + 5,10-Methenyltetrahydrofolate + H2O <=> 5'-Phosphoribosyl-N-formylglycinamide + Tetrahydrofolate (R04326, EC 2.1.2.2). Catalysed by phosphoribosylglycinamide formyltransferase 1: purN.
* Folate <=> Tetrahydrofolate. Tetrahydrofolate + 2 NADP+ <=> Folate + 2 NADPH + 2 H+ (R00940, EC 1.5.1.3). Catalysed by dihydrofolate reductase: folA.
* Dihydrofolate <=> Folate. Dihydrofolate + NADP+ <=> Folate + NADPH + H+ (R02236, EC 1.5.1.3). Catalysed by dihydrofolate reductase: folA.
* Adenosine <=> Adenine. Adenosine + Orthophosphate <=> Adenine + alpha-D-Ribose 1-phosphate (R01561, EC 2.4.2.1). Catalysed by purine-nucleoside phosphorylase: deoD-2; purine-nucleoside phosphorylase: deoD-1.
* AMP <=> Adenine. AMP + Diphosphate <=> Adenine + 5-Phospho-alpha-D-ribose 1-diphosphate (R00190, EC 2.4.2.7). Catalysed by adenine phosphoribosyltransferase: apt (SAG1205).
* dATP <=> dADP. dATP + Pyruvate <=> dADP + Phosphoenolpyruvate (R01138, EC 2.7.1.40). Catalysed by pyruvate kinase: pyk.
* dADP <=> dAMP. ATP + dAMP <=> ADP + dADP (R01547, EC 2.7.4.3). Catalysed by adenylate kinase: adk.
* dAMP <=> Deoxyadenosine. dAMP + H2O <=> Deoxyadenosine + Orthophosphate (R02088, EC 3.1.3.5). Catalysed by 5'-nucleotidase: SAG1333.
* Deoxyadenosine <=> Deoxyinosine. Deoxyadenosine + H2O <=> Deoxyinosine + Ammonia (R02556, EC 3.5.4.4). Catalysed by adenosine deaminase: SAG0538.
* Deoxyadenosine <=> Adenine. Deoxyadenosine + Orthophosphate <=> Adenine + 2-Deoxy-D-ribose 1-phosphate (R02557, EC 2.4.2.1). Catalysed by purine-nucleoside phosphorylase: deoD-2; purine-nucleoside phosphorylase: deoD-1.
* ATP <=> dATP. ATP + Formate <=> dATP + CO2 + H2O (R11634, EC 1.1.98.6). Catalysed by ribonucleoside-triphosphate reductase (formate): nrdD.
* L-Methionine <=> L-Methionine S-oxide. L-Methionine + Thioredoxin disulfide + H2O <=> L-Methionine S-oxide + Thioredoxin (R02025, EC 1.8.4.14). Catalysed by L-methionine (R)-S-oxide reductase: SAG0827.
* 1-(5'-Phosphoribosyl)-5-amino-4-imidazolecarboxamide <=> 5-Amino-4-imidazolecarboxyamide. 1-(5'-Phosphoribosyl)-5-amino-4-imidazolecarboxamide + Diphosphate <=> 5-Amino-4-imidazolecarboxyamide + 5-Phospho-alpha-D-ribose 1-diphosphate (R04378, EC 2.4.2.7). Catalysed by adenine phosphoribosyltransferase: apt.
* Hypoxanthine <=> Deoxyinosine. Deoxyinosine + Orthophosphate <=> Hypoxanthine + 2-Deoxy-D-ribose 1-phosphate (R02748, EC 2.4.2.1). Catalysed by purine-nucleoside phosphorylase: deoD-2; purine-nucleoside phosphorylase: deoD-1.
* IMP <=> Hypoxanthine. IMP + Diphosphate <=> Hypoxanthine + 5-Phospho-alpha-D-ribose 1-diphosphate (R01132, EC 2.4.2.8). Catalysed by hypoxanthine phosphoribosyltransferase: hpt.
* IMP <=> GMP. IMP + Ammonia + NADP+ <=> GMP + NADPH + H+ (R01134, EC 1.7.1.7). Catalysed by GMP reductase: guaC (SAG1087).
* Dimethylallyl diphosphate <=> tRNA containing 6-isopentenyladenosine. Dimethylallyl diphosphate + tRNA adenine <=> Diphosphate + tRNA containing 6-isopentenyladenosine (R01122, EC 2.5.1.75). Catalysed by tRNA dimethylallyltransferase: miaA (SAG1213).
* 3-Methyl-2-oxobutanoic acid <=> L-Valine. L-Valine + Pyruvate <=> 3-Methyl-2-oxobutanoic acid + L-Alanine (R01215, EC 2.6.1.66). Catalysed by alanine-synthesizing transaminase: SAG1676.
* 2-Oxobutanoate <=> Propanoyl-CoA. 2-Oxobutanoate + CoA <=> Propanoyl-CoA + Formate (R06987, EC 2.3.1.54). Catalysed by formate C-acetyltransferase: pflD-2.
* D-Fructose <=> D-Fructose 6-phosphate. ATP + D-Fructose <=> ADP + D-Fructose 6-phosphate (R00760, EC 2.7.1.4). Catalysed by fructokinase: scrK (SAG1689).
* D-Fructose 1-phosphate <=> Glycerone phosphate. D-Fructose 1-phosphate <=> Glycerone phosphate + D-Glyceraldehyde (R02568, EC 4.1.2.13). Catalysed by fructose-bisphosphate aldolase, class II: fba.
* D-Fructose 1-phosphate <=> D-Fructose 1,6-bisphosphate. ATP + D-Fructose 1-phosphate <=> ADP + D-Fructose 1,6-bisphosphate (R13203, EC 2.7.1.56). Catalysed by 1-phosphofructokinase: fruK (SAG1347).
* D-Mannose <=> D-Mannose 6-phosphate. Protein N(pi)-phospho-L-histidine + D-Mannose <=> Protein histidine + D-Mannose 6-phosphate (R02630, EC 2.7.1.191). Catalysed by mannose PTS system EIIA component: SAG1951; mannose PTS system EIIAB component: manL (SAG0361); mannose PTS system EIIC component: manM (SAG0360), SAG1949; mannose PTS system EIID component: SAG0359, SAG1948.
* D-Fructose <=> D-Fructose 1-phosphate. Protein N(pi)-phospho-L-histidine + D-Fructose <=> Protein histidine + D-Fructose 1-phosphate (R03232, EC 2.7.1.202). Catalysed by fructose PTS system EIIBC or EIIC component: SAG1346.
* beta-D-Glucose <=> beta-D-Glucose 6-phosphate. ATP + beta-D-Glucose <=> ADP + beta-D-Glucose 6-phosphate (R01600, EC 2.7.1.2). Catalysed by glucokinase: glk.
* CMP <=> Cytidine. CMP + H2O <=> Cytidine + Orthophosphate (R00511, EC 3.1.3.5). Catalysed by 5'-nucleotidase: SAG1333.
* Cytidine <=> Uridine. Cytidine + H2O <=> Uridine + Ammonia (R01878, EC 3.5.4.5). Catalysed by cytidine deaminase: cdd (SAG0953).
* CMP <=> Cytidine. ATP + Cytidine <=> ADP + CMP (R00513, EC 2.7.1.48). Catalysed by uridine kinase: udk (SAG0826).
* CMP <=> Cytidine. UTP + Cytidine <=> UDP + CMP (R00516). Catalysed by uridine kinase: udk.
* CMP <=> Cytidine. GTP + Cytidine <=> GDP + CMP (R00517, EC 2.7.1.48). Catalysed by uridine kinase: udk.
* CMP <=> Cytidine. dATP + Cytidine <=> dADP + CMP (R01548). Catalysed by uridine kinase: udk.
* CMP <=> Cytidine. dGTP + Cytidine <=> dGDP + CMP (R02091). Catalysed by uridine kinase: udk.
* CMP <=> Cytidine. dCTP + Cytidine <=> dCDP + CMP (R02371). Catalysed by uridine kinase: udk.
* CMP <=> Cytidine. dUTP + Cytidine <=> dUDP + CMP (R02372). Catalysed by uridine kinase: udk.
* CDP <=> CMP. ATP + CMP <=> ADP + CDP (R00512, EC 2.7.4.25). Catalysed by CMP/dCMP kinase: cmk (SAG1385).
* dUDP <=> dUMP. ATP + dUMP <=> ADP + dUDP (R02098, EC 2.7.4.9). Catalysed by dTMP kinase: tmk.
* dUMP <=> dCMP. dCMP + H2O <=> dUMP + Ammonia (R01663, EC 3.5.4.12). Catalysed by dCMP deaminase: SAG1704.
* dUTP <=> UTP. UTP + Formate <=> dUTP + CO2 + H2O (R11635, EC 1.1.98.6). Catalysed by ribonucleoside-triphosphate reductase (formate): nrdD.
* CTP <=> dCTP. CTP + Formate <=> dCTP + CO2 + H2O (R11636, EC 1.1.98.6). Catalysed by ribonucleoside-triphosphate reductase (formate): nrdD.
* L-Serine <=> Dehydroalanine. L-Serine <=> Dehydroalanine + H2O (R00590, EC 4.3.1.17). Catalysed by L-serine dehydratase: sdhB, sdhA.
* L-Serine <=> 5,10-Methylenetetrahydromethanopterin. L-Serine + 5,6,7,8-Tetrahydromethanopterin <=> 5,10-Methylenetetrahydromethanopterin + Glycine + H2O (R09099, EC 2.1.2.1). Catalysed by glycine hydroxymethyltransferase: SAG1074.
* Chitobiose <=> N-Acetyl-D-glucosamine. Chitobiose + H2O <=> 2 N-Acetyl-D-glucosamine (R00022, EC 3.2.1.52). Catalysed by beta-N-acetylhexosaminidase: SAG0705.
* Hydroxyproline <=> L-1-Pyrroline-3-hydroxy-5-carboxylate. Hydroxyproline + NAD+ <=> L-1-Pyrroline-3-hydroxy-5-carboxylate + NADH + H+ (R03291, EC 1.5.1.2). Catalysed by pyrroline-5-carboxylate reductase: proC.
* Hydroxyproline <=> L-1-Pyrroline-3-hydroxy-5-carboxylate. Hydroxyproline + NADP+ <=> L-1-Pyrroline-3-hydroxy-5-carboxylate + NADPH + H+ (R03293, EC 1.5.1.2). Catalysed by pyrroline-5-carboxylate reductase: proC.
* alpha-D-Ribose 1-phosphate <=> D-Ribose 5-phosphate (R01057, EC 5.4.2.2, 5.4.2.7). Catalysed by phosphoglucomutase: SAG0493, pgm; phosphopentomutase: deoB-1 (SAG1182), deoB-2 (SAG2069).
* UMP <=> Uridine. UMP + H2O <=> Uridine + Orthophosphate (R00963, EC 3.1.3.5). Catalysed by 5'-nucleotidase: SAG1333.
* UMP <=> Uracil. UMP + Diphosphate <=> Uracil + 5-Phospho-alpha-D-ribose 1-diphosphate (R00966, EC 2.4.2.9). Catalysed by uracil phosphoribosyltransferase: upp (SAG1586); pyrimidine operon attenuation protein / uracil phosphoribosyltransferase: pyrR (SAG1364).
* UMP <=> Uridine. UTP + Uridine <=> UDP + UMP (R00967). Catalysed by uridine kinase: udk.
* UMP <=> Uridine. GTP + Uridine <=> GDP + UMP (R00968, EC 2.7.1.48). Catalysed by uridine kinase: udk.
* UMP <=> Uridine. ITP + Uridine <=> IDP + UMP (R00970). Catalysed by uridine kinase: udk.
* UMP <=> Uridine. dGTP + Uridine <=> dGDP + UMP (R01880). Catalysed by uridine kinase: udk.
* UMP <=> Uridine. dTTP + Uridine <=> dTDP + UMP (R02097). Catalysed by uridine kinase: udk.
* UMP <=> Uridine. dCTP + Uridine <=> dCDP + UMP (R02327). Catalysed by uridine kinase: udk.
* UMP <=> Uridine. dUTP + Uridine <=> dUDP + UMP (R02332). Catalysed by uridine kinase: udk.
* Riboflavin <=> FMN. FMN + H2O <=> Riboflavin + Orthophosphate (R00548, EC 3.1.3.2). Catalysed by acid phosphatase (class B): SAG0635.
* Thiamin diphosphate <=> Thiamin monophosphate. Thiamin diphosphate + H2O <=> Thiamin monophosphate + Orthophosphate (R00615, EC 3.6.1.-). Catalysed by ribosome biogenesis GTPase / thiamine phosphate phosphatase: SAG1777.
* Thiamin diphosphate <=> Thiamin triphosphate. Thiamin diphosphate + ADP <=> Thiamin triphosphate + AMP (R11319, EC 2.7.4.3). Catalysed by adenylate kinase: adk.
* Inositol 1-phosphate <=> myo-Inositol. Inositol 1-phosphate + H2O <=> myo-Inositol + Orthophosphate (R01185, EC 3.1.3.25). Catalysed by myo-inositol-1(or 4)-monophosphatase: SAG0994.
* Links Ubiquinol and Ubiquinone. 2 Ubiquinol + Oxygen + 4 H+ <=> 2 Ubiquinone + 2 H2O + 4 H+ (R11325, EC 7.1.1.7). Catalysed by cytochrome bd ubiquinol oxidase subunit I: cydA (SAG1742); cytochrome bd ubiquinol oxidase subunit II: cydB (SAG1741).
* L-Homocysteine <=> L-Methionine. S-Methyl-L-methionine + L-Homocysteine <=> 2 L-Methionine (R11063, EC 2.1.1.10). Catalysed by homocysteine S-methyltransferase: SAG1305.
* UDP-N-acetylmuramoyl-L-alanyl-gamma-D-glutamyl-meso-2,6-diaminopimelate <=> UDP-N-acetylmuramoyl-L-alanyl-D-glutamyl-6-carboxy-L-lysyl-D-alanyl-D-alanine. ATP + UDP-N-acetylmuramoyl-L-alanyl-gamma-D-glutamyl-meso-2,6-diaminopimelate + D-Alanyl-D-alanine <=> ADP + Orthophosphate + UDP-N-acetylmuramoyl-L-alanyl-D-glutamyl-6-carboxy-L-lysyl-D-alanyl-D-alanine (R04617, EC 6.3.2.10). Catalysed by UDP-N-acetylmuramoyl-tripeptide--D-alanyl-D-alanine ligase: murF (SAG0768).
* UDP-N-acetylmuramoyl-L-alanyl-D-glutamyl-6-carboxy-L-lysyl-D-alanyl-D-alanine <=> Undecaprenyl-diphospho-N-acetylmuramoyl-L-alanyl-D-glutamyl-meso-2,6-diaminopimeloyl-D-alanyl-D-alanine. UDP-N-acetylmuramoyl-L-alanyl-D-glutamyl-6-carboxy-L-lysyl-D-alanyl-D-alanine + di-trans,poly-cis-Undecaprenyl phosphate <=> UMP + Undecaprenyl-diphospho-N-acetylmuramoyl-L-alanyl-D-glutamyl-meso-2,6-diaminopimeloyl-D-alanyl-D-alanine (R05630, EC 2.7.8.13). Catalysed by phospho-N-acetylmuramoyl-pentapeptide-transferase: mraY (SAG0288).
* Undecaprenyl-diphospho-N-acetylmuramoyl-L-alanyl-D-glutamyl-meso-2,6-diaminopimeloyl-D-alanyl-D-alanine <=> Undecaprenyl-diphospho-N-acetylmuramoyl-(N-acetylglucosamine)-L-alanyl-D-glutamyl-meso-2,6-diaminopimeloyl-D-alanyl-D-alanine. Undecaprenyl-diphospho-N-acetylmuramoyl-L-alanyl-D-glutamyl-meso-2,6-diaminopimeloyl-D-alanyl-D-alanine + UDP-N-acetyl-alpha-D-glucosamine <=> Undecaprenyl-diphospho-N-acetylmuramoyl-(N-acetylglucosamine)-L-alanyl-D-glutamyl-meso-2,6-diaminopimeloyl-D-alanyl-D-alanine + UDP (R05032, EC 2.4.1.227). Catalysed by UDP-N-acetylglucosamine--N-acetylmuramyl-(pentapeptide) pyrophosphoryl-undecaprenol N-acetylglucosamine transferase: murG (SAG0476).
* Sucrose <=> D-Glucose + D-Fructose. Sucrose + H2O <=> D-Fructose + D-Glucose (R00801, EC 3.2.1.26). Catalysed by beta-fructofuranosidase: scrB (SAG1691).
* alpha,alpha'-Trehalose 6-phosphate <=> D-Glucose. H2O + alpha,alpha'-Trehalose 6-phosphate <=> D-Glucose + D-Glucose 6-phosphate (R00837, EC 3.2.1.93). Catalysed by trehalose-6-phosphate hydrolase: SAG0193.
* 3-Dehydro-L-gulonate <=> 3-Dehydro-L-gulonate 6-phosphate. 3-Dehydro-L-gulonate + ATP <=> 3-Dehydro-L-gulonate 6-phosphate + ADP (R07127, EC 2.7.1.53). Catalysed by L-xylulokinase: SAG1803.
* L-Xylulose <=> L-Xylulose 5-phosphate. ATP + L-Xylulose <=> ADP + L-Xylulose 5-phosphate (R01901, EC 2.7.1.53). Catalysed by L-xylulokinase: SAG1803.
* (Indol-3-yl)acetamide <=> Indole-3-acetate. (Indol-3-yl)acetamide + H2O <=> Indole-3-acetate + Ammonia (R03096, EC 3.5.1.4). Catalysed by amidase: SAG1474, SAG1611.
* Nicotinate D-ribonucleotide <=> Nicotinate. Nicotinate D-ribonucleotide + Diphosphate + ADP + Orthophosphate <=> Nicotinate + 5-Phospho-alpha-D-ribose 1-diphosphate + ATP + H2O + H+ (R01724, EC 6.3.4.21). Catalysed by nicotinate phosphoribosyltransferase: SAG0295.
* Nicotinate D-ribonucleotide <=> Nicotinate D-ribonucleoside. Nicotinate D-ribonucleotide + H2O <=> Nicotinate D-ribonucleoside + Orthophosphate (R03346, EC 3.1.3.5). Catalysed by 5'-nucleotidase: SAG1333.
* Nicotinate D-ribonucleoside <=> Nicotinate. Nicotinate D-ribonucleoside + Orthophosphate <=> Nicotinate + alpha-D-Ribose 1-phosphate + H+ (R02295, EC 2.4.2.1). Catalysed by purine-nucleoside phosphorylase: deoD-2; purine-nucleoside phosphorylase: deoD-1.
* NAD+ <=> NADP+. ATP + NAD+ <=> ADP + NADP+ (R00104, EC 2.7.1.23). Catalysed by NAD+ kinase: SAG1094.
* dGDP <=> dGTP. dGTP + Pyruvate <=> dGDP + Phosphoenolpyruvate (R01858, EC 2.7.1.40). Catalysed by pyruvate kinase: pyk.
* dGDP <=> dGMP. ATP + dGMP <=> ADP + dGDP (R02090, EC 2.7.4.8). Catalysed by guanylate kinase: gmk.
* dCDP <=> dCMP. ATP + dCMP <=> ADP + dCDP (R01665, EC 2.7.4.25). Catalysed by CMP/dCMP kinase: cmk.
* L-Alanine <=> D-Alanine (R00401, EC 5.1.1.1). Catalysed by alanine racemase: alr (SAG1684).
* 2,3-Dihydroxytoluene <=> 2-Hydroxy-6-keto-2,4-heptadienoate. 2,3-Dihydroxytoluene + Oxygen <=> 2-Hydroxy-6-keto-2,4-heptadienoate (R04089, EC 1.13.11.2). Catalysed by catechol 2,3-dioxygenase: SAG2080.
* L-Citrulline <=> L-Arginine. L-Arginine + H2O <=> L-Citrulline + Ammonia (R00552, EC 3.5.3.6). Catalysed by arginine deiminase: arcA (SAG2163).
* 4-Guanidinobutanamide <=> 4-Guanidinobutanoate. 4-Guanidinobutanamide + H2O <=> 4-Guanidinobutanoate + Ammonia (R03180, EC 3.5.1.4). Catalysed by amidase: SAG1474, SAG1611.
* Pyridoxamine phosphate <=> Pyridoxamine. ATP + Pyridoxamine <=> ADP + Pyridoxamine phosphate (R02493, EC 2.7.1.35). Catalysed by pyridoxine kinase: SAG0101.
* O-Phospho-L-serine <=> L-Cysteine. O-Phospho-L-serine + Hydrogen sulfide <=> L-Cysteine + Orthophosphate (R07274, EC 2.5.1.47). Catalysed by cysteine synthase: cysK.
* Thiamine <=> 5-(2-Hydroxyethyl)-4-methylthiazole + 4-Amino-5-hydroxymethyl-2-methylpyrimidine. Thiamine + H2O <=> 4-Amino-5-hydroxymethyl-2-methylpyrimidine + 5-(2-Hydroxyethyl)-4-methylthiazole + H+ (R02133, EC 3.5.99.2). Catalysed by thiaminase (transcriptional activator TenA): SAG0839.

The pathway described above: Metabolic pathways - Streptococcus agalactiae 2603 (serotype V)
KEGG pathway sag01100
